One subsystem of B_producta (DriesClose/Validation-PaRMMoSaHN), a genome-scale metabolic model of an organism or community that the file does not name: 7 reactions and 12 genes.

1. Acetate:CoA ligase (AMP-forming), EC 6.2.1.1
   ATP + CoA + Acetate => PPi + H+ + AMP + Acetyl-CoA  (cytosol)

2. ATP:acetate adenylyltransferase, EC 6.2.1.1
   ATP + Acetate => PPi + Acetyl adenylate  (cytosol)

3. acetyl adenylate:CoA acetyltransferase, EC 6.2.1.1
   CoA + Acetyl adenylate => H+ + AMP + Acetyl-CoA  (cytosol)

4. L-Leucine:2-oxoglutarate aminotransferase, EC 2.6.1.42
   2-Oxoglutarate + L-Leucine <=> L-Glutamate + 4MOP  (cytosol)
   Genes: OCPOBL_25670

5. L-Valine:2-oxoglutarate aminotransferase, EC 2.6.1.42
   2-Oxoglutarate + L-Valine <=> L-Glutamate + 3-Methyl-2-oxobutanoate  (cytosol)
   Genes: OCPOBL_25670

6. L-Isoleucine:2-oxoglutarate aminotransferase, EC 2.6.1.42
   2-Oxoglutarate + L-Isoleucine <=> L-Glutamate + 3MOP  (cytosol)
   Genes: OCPOBL_25670

7. 2-oxobutanoate:ferredoxin 2-oxidoreductase (CoA-propionylating), EC 1.2.7.1, 1.2.7.2
   CoA + 2-Oxobutyrate + 2 Oxidizedferredoxin => H+ + CO2 + Propionyl-CoA + 2 Reducedferredoxin  (cytosol)
   Genes: (OCPOBL_00450 or OCPOBL_19105 or OCPOBL_25175 or OCPOBL_28265) and (OCPOBL_00455 or OCPOBL_19100) and (OCPOBL_03960 or OCPOBL_11025 or OCPOBL_18810 or OCPOBL_26950) and OCPOBL_28275

Genes: OCPOBL_25670, OCPOBL_00450, OCPOBL_19105, OCPOBL_25175, OCPOBL_28265, OCPOBL_00455, OCPOBL_19100, OCPOBL_03960, OCPOBL_11025, OCPOBL_18810, OCPOBL_26950, OCPOBL_28275

Subsystem: L-isoleucine biosynthesis V